GCA_023347275.1 (dienerlab/2026_strain_course): inosine 5'-phosphate degradation
Organism: an organism or community that the file does not name
13 reactions and 5 genes.

1. IMP:NAD+ oxidoreductase, EC 1.1.1.205
   H2O + NAD + IMP <=> H+ + NADH + XMP  (cytosol)
   Genes: CP094468_1_1166

2. Adenosine:phosphate alpha-D-ribosyltransferase, EC 2.4.2.1
   Phosphate + Adenosine <=> Adenine + Ribose 1-phosphate  (cytosol)
   Genes: CP094468_1_1636 or CP094468_1_1674 or CP094468_1_1819

3. Deoxyadenosine:orthophosphate ribosyltransferase, EC 2.4.2.1
   Phosphate + Deoxyadenosine <=> Adenine + deoxyribose-1-phosphate  (cytosol)
   Genes: CP094468_1_1636 or CP094468_1_1674 or CP094468_1_1819

4. Deoxyguanosine:orthophosphate ribosyltransferase, EC 2.4.2.2, 2.4.2.4
   Phosphate + Deoxyguanosine <=> Guanine + deoxyribose-1-phosphate  (cytosol)
   Genes: CP094468_1_1636 or CP094468_1_1674 or CP094468_1_1813 or CP094468_1_1819

5. guanosine:phosphate alpha-D-ribosyltransferase, EC 2.4.2.1
   Phosphate + Guanosine <=> Ribose 1-phosphate + Guanine  (cytosol)
   Genes: CP094468_1_1636 or CP094468_1_1674 or CP094468_1_1819

6. inosine:phosphate alpha-D-ribosyltransferase, EC 2.4.2.1
   Phosphate + Inosine <=> Ribose 1-phosphate + HYXN  (cytosol)
   Genes: CP094468_1_1636 or CP094468_1_1674 or CP094468_1_1819

7. Deoxyinosine:orthophosphate ribosyltransferase, EC 2.4.2.2, 2.4.2.4
   Phosphate + Deoxyinosine <=> HYXN + deoxyribose-1-phosphate  (cytosol)
   Genes: CP094468_1_1636 or CP094468_1_1674 or CP094468_1_1813 or CP094468_1_1819

8. deoxyuridine:orthophosphate 2-deoxy-D-ribosyltransferase, EC 2.4.2.2, 2.4.2.4
   Phosphate + Deoxyuridine <=> Uracil + deoxyribose-1-phosphate  (cytosol)
   Genes: CP094468_1_1636 or CP094468_1_1674 or CP094468_1_1813 or CP094468_1_1819

9. purine-nucleoside:phosphate ribosyltransferase, EC 2.4.2.1
   Phosphate + Nebularine <=> Ribose 1-phosphate + Purine  (cytosol)
   Genes: CP094468_1_1636 or CP094468_1_1674 or CP094468_1_1819

10. N-Ribosylnicotinamide:orthophosphate ribosyltransferase, EC 2.4.2.1
   Phosphate + N-Ribosylnicotinamide => H+ + Ribose 1-phosphate + Nicotinamide  (cytosol)
   Genes: CP094468_1_1636 or CP094468_1_1674 or CP094468_1_1819

11. Nicotinate D-ribonucleoside:orthophosphate ribosyltransferase, EC 2.4.2.1
   Phosphate + Nicotinate D-ribonucleoside => H+ + Ribose 1-phosphate + Niacin  (cytosol)
   Genes: CP094468_1_1636 or CP094468_1_1674 or CP094468_1_1819

12. Xanthosine:orthophosphate ribosyltransferase, EC 2.4.2.1
   Phosphate + Xanthosine => Ribose 1-phosphate + XAN  (cytosol)
   Genes: CP094468_1_1636 or CP094468_1_1674 or CP094468_1_1819

13. 6-thioinosine 5'-monophosphate:NAD+ oxidoreductase, EC 1.1.1.205
   H2O + NAD + 6-Thioinosine 5'-monophosphate <=> H+ + NADH + 6-Thioxanthine 5'-monophosphate  (cytosol)
   Genes: CP094468_1_1166

Genes: CP094468_1_1166, CP094468_1_1636, CP094468_1_1674, CP094468_1_1819, CP094468_1_1813